Alanine and Aspartate Metabolism in an organism or community that the file does not name
Subsystem of iOcol (maureencarey/paradigm), a genome-scale metabolic model of an organism or community that the file does not name. It holds 3 reactions.
The model file names no subsystems; reactions are grouped by the subsystem or pathway that their identifiers have in BiGG, VMH, KEGG or MetaCyc, so a group may be only a fragment of its pathway.

reaction | equation | compartment | EC | gene rule | PMID
E L-alanine-alpha-keto acid aminotransferase | L-Alanine + Oxaloacetate → L-Aspartate + Pyruvate | cytoplasm | 2.6.1.12 | - | -
Asparagine synthase (glutamine-hydrolysing) | L-Aspartate + ATP + L-Glutamine + H2O → AMP + L-Asparagine + L-Glutamate + H+ + Diphosphate | cytoplasm | 6.3.5.4 | - | -
Asparagine synthetase | L-Aspartate + ATP + Ammonium → AMP + L-Asparagine + H+ + Diphosphate | cytoplasm | 6.3.1.1, 6.3.5.4 | - | -